SRR9274778.asm1 (Gibbons-Lab/2021_microbiome_course_data): Fatty Acid Metabolism
Organism: an organism or community that the file does not name
23 reactions and 10 genes.
The model file names no subsystems; reactions are grouped by the subsystem or pathway that their identifiers have in BiGG, VMH, KEGG or MetaCyc, so a group may be only a fragment of its pathway.

- H2O + Linoleic coenzyme A → CoA + H+ + Linoleic acid (all cis C18:2) n-6 in the cytosol. Linoleoyl-CoA hydrolase (18:2(9Z,12Z)) (EC 3.1.2.2), no gene assigned. Rhea 40143, 40144; KEGG R08177; MetaNetX MNXR99136.
- ATP + CoA + Tetradecenoate (n-C14:1) → AMP + Diphosphate + Tetradecenoyl-CoA (n-C14:1CoA) in the cytosol. Fatty acid  CoA ligase  tetradecenoate (EC 6.2.1.3), encoded by k141_147_26 or k141_162_64 or k141_166_20 or k141_180_72 or k141_194_105. MetaNetX MNXR99148.
- ATP + CoA + Hexanoate (n-C6:0) → AMP + Hexanoyl-CoA (n-C6:0CoA) + Diphosphate in the cytosol. Fatty acid  CoA ligase  hexanoate, encoded by k141_194_105.
- H2O + Vaccenyl coenzyme A → CoA + H+ + Vaccenic acid in the cytosol. Palmitoyl Coenzyme A Hydrolase, no gene assigned.
- H+ + Malonyl CoA → Acetyl-CoA + CO2 in the cytosol. Malonyl-CoA Decarboxylase cytoplasmic (EC 4.1.1.9), encoded by k141_160_30 and k141_189_29 and k141_74_2. Rhea 18781, 18782; KEGG R00233; MetaNetX MNXR101412.
- Acetyl-CoA + 8 H+ + 3 Malonyl CoA + 6 NADPH → 3 CO2 + 4 CoA + 2 H2O + 6 NADP+ + Octanoate (n-C8:0) in the cytosol. Fatty acid synthase  n C80   lumped reaction (EC 2.3.1.85), encoded by k141_20_70. MetaNetX MNXR99416.
- 3 H+ + Malonyl CoA + 2 NADPH + Octanoate (n-C8:0) → CO2 + CoA + Decanoate (n-C10:0) + H2O + 2 NADP+ in the cytosol. Fatty acid synthase  n C100 (EC 2.3.1.85), encoded by k141_20_70. MetaNetX MNXR99382.
- Decanoate (n-C10:0) + 3 H+ + Malonyl CoA + 2 NADPH → CO2 + CoA + Dodecanoate (n-C12:0) + H2O + 2 NADP+ in the cytosol. Fatty acid synthase  n C120 (EC 2.3.1.85), encoded by k141_20_70. MetaNetX MNXR99386.
- Dodecanoate (n-C12:0) + 3 H+ + Malonyl CoA + 2 NADPH → CO2 + CoA + H2O + 2 NADP+ + Tetradecanoate (n-C14:0) in the cytosol. Fatty acid synthase  n C140 (EC 2.3.1.85), encoded by k141_20_70 or k141_79_162. MetaNetX MNXR99390.
- ATP + 7 CoA + 6 FAD + 6 H2O + 6 NAD+ + Tetradecanoate (n-C14:0) → 7 Acetyl-CoA + AMP + 6 FADH2 + 6 H+ + 6 NADH + Diphosphate in the cytosol. Fatty acid oxidation (tetradecanoate), no gene assigned. MetaNetX MNXR99245.
- 3 H+ + Malonyl CoA + 2 NADPH + Tetradecanoate (n-C14:0) → CO2 + CoA + H2O + Hexadecanoate (n-C16:0) + 2 NADP+ in the cytosol. Fatty acid synthase  n C160 (EC 2.3.1.85), encoded by k141_20_70. MetaNetX MNXR99396.
- 3 H+ + Hexadecanoate (n-C16:0) + Malonyl CoA + 2 NADPH → CO2 + CoA + H2O + 2 NADP+ + Octadecanoate (n-C18:0) in the cytosol. Fatty acid synthase  n C180 (EC 2.3.1.85), encoded by k141_20_70. MetaNetX MNXR99402.
- ATP + 9 CoA + 8 FAD + 8 H2O + 8 NAD+ + Octadecanoate (n-C18:0) → 9 Acetyl-CoA + AMP + 8 FADH2 + 8 H+ + 8 NADH + Diphosphate in the cytosol. Fatty acid oxidation (octadecanoate), no gene assigned. MetaNetX MNXR99259.
- 4 H+ + Hexadecanoate (n-C16:0) + Malonyl CoA + 3 NADPH + O2 → CO2 + CoA + 3 H2O + 3 NADP+ + Octadecenoate (n-C18:1) in the cytosol. Fatty acid synthase  n C181, encoded by k141_20_70. MetaNetX MNXR99406.
- 4 H+ + Malonyl CoA + 3 NADPH + O2 + Tetradecanoate (n-C14:0) → CO2 + CoA + 3 H2O + Hexadecenoate (n-C16:1) + 3 NADP+ in the cytosol. Fatty acid synthase  n C161, encoded by k141_20_70. MetaNetX MNXR99400.
- ATP + 8 CoA + 6 FAD + 7 H2O + Hexadecenoate (n-C16:1) + 7 NAD+ → 8 Acetyl-CoA + AMP + 6 FADH2 + 7 H+ + 7 NADH + Diphosphate in the cytosol. FAO11, no gene assigned. MetaNetX MNXR99247.
- ATP + CoA + Dodecanoate (n-C12:0) → AMP + Dodecanoyl-CoA (n-C12:0CoA) + Diphosphate in the cytosol. Long-Chain-Fatty-Acid Coenzyme A Ligase, encoded by k141_162_64 or k141_166_20 or k141_180_72 or k141_194_105.
- H2O + Pentanoyl-CoA → CoA + H+ + Pentanoate in the cytosol. Fatty acid CoA thioesterase  pentanoate, no gene assigned.
- ATP + CoA + Pentanoate → AMP + Diphosphate + Pentanoyl-CoA in the cytosol. Fatty acid  CoA ligase  pentanoate, encoded by k141_194_105.
- H2O + Heptanoyl-COA → CoA + H+ + Heptanoate in the cytosol. Fatty acid CoA thioesterase  heptanoate, no gene assigned.
- ATP + CoA + Heptanoate → AMP + Heptanoyl-COA + Diphosphate in the cytosol. Acyl-CoA synthetase (7:0), encoded by k141_166_20 or k141_194_105.
- H2O + Nonanoyl CoA → CoA + H+ + Nonanoate in the cytosol. Fatty acid CoA thioesterase  nonanoate, no gene assigned.
- ATP + CoA + Nonanoate → AMP + Nonanoyl CoA + Diphosphate in the cytosol. Fatty acid  CoA ligase  nonanoic acid, encoded by k141_194_105.